GCA_000020225.1 (dienerlab/2026_strain_course): acyl-[acyl-carrier protein] thioesterase pathway
Organism: an organism or community that the file does not name
6 reactions and 4 genes.

1. Dodecanoyl-[acyl-carrier-protein] hydrolase, EC 3.1.2.21
   H2O + Dodecanoyl-ACP → H+ + ACP + ddca  (cytosol)
   Genes: CP001071_1_1087 or CP001071_1_1099 or CP001071_1_1849 or CP001071_1_879
   KEGG R04014; MetaNetX MNXR108591

2. fatty-acyl-ACP hydrolase, EC 3.1.2.14
   H2O + Decanoyl-ACP → H+ + ACP + Decanoate  (cytosol)
   KEGG R08158; MetaNetX MNXR111735

3. fatty-acyl-ACP hydrolase, EC 3.1.2.14
   H2O + Myristoyl-ACP → H+ + ACP + Myristic acid  (cytosol)
   KEGG R08159; MetaNetX MNXR111736

4. fatty-acyl-ACP hydrolase, EC 3.1.2.14
   H2O + Octanoyl-ACP → H+ + ACP + octanoate  (cytosol)
   KEGG R08157; MetaNetX MNXR111734

5. fatty-acyl-ACP hydrolase, EC 3.1.2.14
   H2O + Octadecanoyl-ACP → H+ + ACP + ocdca  (cytosol)

6. RXN-9548, EC 3.1.2.14
   H2O + Stearoyl-[acyl-carrier protein] → H+ + ACP + ocdca  (cytosol)

Genes: CP001071_1_1087, CP001071_1_1099, CP001071_1_1849, CP001071_1_879